Glutathione metabolism in an organism or community that the file does not name
Subsystem of gapfilled_cpd00009_c0 (C-CoMP-STC/GEM-mit1002), a genome-scale metabolic model of an organism or community that the file does not name. It holds 6 reactions and 17 genes.
The model file names no subsystems; reactions are grouped by the subsystem or pathway that their identifiers have in BiGG, VMH, KEGG or MetaCyc, so a group may be only a fragment of its pathway.

1. gamma-L-Glutamyl-L-cysteine:glycine ligase (ADP-forming), EC 6.3.2.3
   ATP + Glycine + gamma-Glutamylcysteine → ADP + Phosphate + GSH + H+  (cytosol)
   Genes: 2952 or 136

2. Glutathione:hydrogen-peroxide oxidoreductase, EC 1.11.1.9
   H2O2 + 2 GSH → 2 H2O + Oxidized glutathione  (cytosol)
   Genes: 2177 or 1896

3. glutathione:NADP+ oxidoreductase, EC 1.6.4.2, 1.8.1.7
   NADP + 2 GSH ⇌ NADPH + H+ + Oxidized glutathione  (cytosol)
   Genes: 3519

4. glutathione gamma-glutamylaminopeptidase, EC 2.3.2.2, 3.4.19.13
   H2O + GSH ⇌ L-Glutamate + Cys-Gly  (cytosol)
   Genes: 521 or 1529 or 2173 or 402

5. L-Glutamate:L-cysteine gamma-ligase (ADP-forming), EC 6.3.2.2
   ATP + L-Glutamate + L-Cysteine → ADP + Phosphate + H+ + gamma-Glutamylcysteine  (cytosol)
   Genes: 1187

6. L-cysteinylglycine dipeptidase, EC 3.4.11.1, 3.4.11.2, 3.4.11.23
   H2O + Cys-Gly ⇌ Glycine + L-Cysteine  (cytosol)
   Genes: 1614 or 1614 or 3567 or 2371 or 1948 or 977 or 3092 or 3178

Genes: 2952, 136, 1187, 1614, 3567, 2371, 1948, 977, 3092, 3178, 2177, 1896, 521, 1529, 2173, 402, 3519